One subsystem of AGORA2 Staphylococcus aureus M1320, a genome-scale metabolic model of Staphylococcus aureus M1320, version 2.01: 22 reactions and 27 genes.

1. aldehyde dehydrogenase (aminoacetaldehyde, nad[c]), EC 1.2.1.3
   Aminoacetaldehyde + H2O + NAD+ ⇌ Glycine + 2 H+ + NADH  (cytosol)
   Genes: U7Q_RS12250 or U7Q_RS11340

2. acetoin dehydrogenase, EC 1.1.1.5
   (R)-Acetoin + NAD+ → Diacetyl + H+ + NADH  (cytosol)
   Genes: U7Q_RS18010 or U7Q_RS15820

3. 2-Oxogluterate synthase, EC 1.2.4.2, 1.8.1.4, 2.3.1.61
   CO2 + NADH + Succinyl-CoA → 2-Oxoglutarate + CoA + NAD+  (cytosol)
   Genes: U7Q_RS08605 or U7Q_RS08600

4. alcohol dehydrogenase (glycerol), EC 1.1.1.1
   D-Glyceraldehyde + H+ + NADH ⇌ Glycerol + NAD+  (cytosol)
   Genes: U7Q_RS04720 or U7Q_RS15930

5. Dihydroxyacetone phosphotransferase, EC 2.7.1.121
   glycerone + Phosphoenolpyruvate → Dihydroxyacetone phosphate + Pyruvate  (cytosol)
   Genes: U7Q_RS04945 or U7Q_RS04945 or U7Q_RS04940 or U7Q_RS04935

6. D-Lactate Dehydrogenase, EC 1.1.1.28
   D-lactate + NAD+ ⇌ H+ + NADH + Pyruvate  (cytosol)
   Genes: U7Q_RS14490 or U7Q_RS14310

7. pyruvate formate lyase, EC 2.3.1.54
   CoA + Pyruvate → Acetyl-CoA + Formate  (cytosol)
   Genes: U7Q_RS16310 or U7Q_RS16315

8. acetaldehyde dehydrogenase (acetylating), EC 1.2.1.10
   Acetaldehyde + CoA + NAD+ ⇌ Acetyl-CoA + H+ + NADH  (cytosol)
   Genes: U7Q_RS15930

9. Acetyl-CoA:carbon-dioxide ligase (ADP-forming), EC 6.4.1.2
   Acetyl-CoA + Carboxybiotin-carboxyl-carrier protein → Holocarboxylase (biotin covalent bound to Lys residue of apoC) + Malonyl-CoA  (cytosol)
   Genes: U7Q_RS09980 and U7Q_RS09985

10. phosphotransacetylase, EC 2.3.1.8
   Acetyl-CoA + phosphate ⇌ Acetyl phosphate + CoA  (cytosol)
   Genes: U7Q_RS04635

11. acetate kinase, EC 2.7.2.1
   Acetate + ATP ⇌ Acetyl phosphate + ADP  (cytosol)
   Genes: U7Q_RS10035

12. acylphosphatase (2), EC 3.6.1.7
   Acetyl phosphate + H2O → Acetate + H+ + phosphate  (cytosol)
   Genes: U7Q_RS08560

13. pyruvate oxidase, EC 1.2.2.2
   H2O + Pyruvate + Ubiquinone-8 → Acetate + CO2 + Ubiquinol-8  (cytosol)
   Genes: U7Q_RS14390 or U7Q_RS14390

14. pyruvate decarboxylase, EC 4.1.1.1
   H+ + Pyruvate → Acetaldehyde + CO2  (cytosol)
   Genes: U7Q_RS16125

15. Hydroxyacylglutathione Hydrolase, EC 3.1.2.6
   H2O + (R)-S-lactoylglutathionate(1-) → Reduced glutathione + H+ + D-lactate  (cytosol)
   Genes: U7Q_RS09240

16. D-Lactate dehydrogenase irreversible, EC 1.1.2.4, 1.1.2.5
   2 Ferricytochrome c + D-lactate → 2 Ferrocytochrome C + 2 H+ + Pyruvate  (cytosol)
   Genes: U7Q_RS14310 or U7Q_RS14490

17. D-lactate dehydrogenase, EC 1.1.2.4
   D-lactate + Ubiquinone-8 → Pyruvate + Ubiquinol-8  (cytosol)
   Genes: U7Q_RS14490 or U7Q_RS14310

18. Lactaldehyde Dehydrogenase, EC 1.2.1.22
   H2O + (S)-lactaldehyde + NAD+ → 2 H+ + L-lactate + NADH  (cytosol)
   Genes: U7Q_RS16025

19. L-Lactate dehydrogenase, irreversible
   2 Ferricytochrome c + L-lactate → 2 Ferrocytochrome C + 2 H+ + Pyruvate  (cytosol)
   Genes: U7Q_RS16385 or U7Q_RS14705

20. L-Lactate dehydrogenase (ubiquinone), EC 1.1.2.3
   L-lactate + Ubiquinone-8 → Pyruvate + Ubiquinol-8  (cytosol)
   Genes: U7Q_RS14705 or U7Q_RS16385

21. L-Lactate dehydrogenase (menaquinone), EC 1.1.2.3
   L-lactate + Menaquinone 8 → Menaquinol 8 + Pyruvate  (cytosol)
   Genes: U7Q_RS14705 or U7Q_RS16385

22. Malic Enzyme (NADP), EC 1.1.1.40
   L-malate + NADP+ → CO2 + NADPH + Pyruvate  (cytosol)
   Genes: U7Q_RS09990

Subsystem: Pyruvate metabolism